AGORA2 Lactobacillus reuteri mlc3: Fructose and mannose metabolism
Organism: Lactobacillus reuteri mlc3
17 reactions and 25 genes.
Reactions are grouped by the subsystem they have in other AGORA2 strains.

reaction | equation | compartment | EC | gene rule | PMID
ATP:erythritol 4-phosphotransferase | ATP + Erythritol <=> ADP + D-Erythritol 4-phosphate | cytoplasm | - | ECM_RS0106015 or WP_019252118.1 | -
Fructose-2, 6-Bisphosphate 2-Phosphatase | beta-D-fructofuranose 2,6-bisphosphate(4-) + H2O => D-Fructose 6-phosphate + phosphate | cytoplasm | 3.1.3.46 | ECM_RS0102060 | -
ADP:D-fructose-6-phosphate 1-phosphotransferase | ADP + D-Fructose 6-phosphate <=> AMP + D-Fructose 1,6-bisphosphate + H+ | cytoplasm | - | ECM_RS0103905 or ECM_RS0106390 or WP_019251770.1 or WP_019252173.1 | -
ITP:D-fructose-6-phosphate 1-phosphotransferase | D-Fructose 6-phosphate + ITP(3-) <=> D-Fructose 1,6-bisphosphate + H+ + IDP(3-) | cytoplasm | - | ECM_RS0109965 or ECM_RS0103890 | -
D-Fructose-6-phosphate D-erythrose-4-phosphate-lyase | D-Fructose 6-phosphate + phosphate => Acetyl phosphate + D-Erythrose 4-phosphate + H2O | cytoplasm | 4.1.2.22 | ECM_RS0105640 | -
UTP:D-Fructose-6-Phosphate 1-Phosphotransferase | D-Fructose 6-phosphate + UTP => D-Fructose 1,6-bisphosphate + H+ + UDP | cytoplasm | - | ECM_RS0103890 or ECM_RS0109965 | -
Alpha-galactosidase (EC 3.2.1.22) | H2O + mannotriose (beta-1,4) <=> D-Galactose + Melibiose | cytoplasm | 3.2.1.22 | ECM_RS0103790 or WP_019251749.1 | -
Phosphomannomutase | D-Mannose 1-phosphate <=> D-Mannose 6-phosphate | cytoplasm | 5.4.2.8 | ECM_RS0106230 | -
Rhamnulose-1-phosphate aldolase | L-Rhamnulose 1-phosphate <=> Dihydroxyacetone phosphate + (S)-lactaldehyde | cytoplasm | 4.1.2.19 | ECM_RS0105640 | -
D-Fructose 1-Phosphate D-Glyceraldehyde-3-Phosphate-Lyase | D-Fructose 1-phosphate <=> Dihydroxyacetone phosphate + D-Glyceraldehyde | cytoplasm | 4.1.2.13 | ECM_RS0107465 | -
Triokinase | ATP + D-Glyceraldehyde => ADP + Glyceraldehyde 3-phosphate + H+ | cytoplasm | 2.7.1.28 | ECM_RS0109505 or WP_019252628.1 | -
D-Sorbitol Dehydrogenase (D-Fructose Producing) | NAD+ + D-glucitol => D-Fructose + H+ + NADH | cytoplasm | 1.1.1.14, 1.1.1.15 | ECM_RS0104740 | -
Hexokinase (D-Fructose:ATP) | ATP + D-Fructose => ADP + D-Fructose 6-phosphate + H+ | cytoplasm | 2.7.1.1, 2.7.1.4 | - | -
Ketohexokinase | ATP + D-Fructose => ADP + D-Fructose 1-phosphate + H+ | cytoplasm | 2.7.1.3 | ECM_RS0102630 | -
xylose isomerase | D-glucose <=> D-Fructose | cytoplasm | 5.3.1.5 | WP_019252006.1 or ECM_RS0101120 or WP_019251319.1 or WP_019252522.1 or ECM_RS0108785 | -
salicylaldehyde:NAD+ oxidoreductase | H2O + NAD+ + Salicylaldehyde <=> 2 H+ + NADH + Salicylic acid, o-Hydroxybenzoic acid | cytoplasm | - | ECM_RS0109510 or WP_019252629.1 | -
UTP:D-Tagatose 6-phosphate 1-phosphotransferase | D-Tagatose 6-phosphate + UTP <=> H+ + D-Tagatose 1,6-biphosphate + UDP | cytoplasm | - | ECM_RS0109965 or ECM_RS0103890 | -